One subsystem of iCW773_rump (kaistsystemsbiology/MEResource), a genome-scale metabolic model of an organism or community that the file does not name: 10 reactions and 12 genes.
The model file names no subsystems; reactions are grouped by the subsystem or pathway that their identifiers have in BiGG, VMH, KEGG or MetaCyc, so a group may be only a fragment of its pathway.

reaction | equation | compartment | EC | gene rule | PMID
phosphoribosylpyrophosphate synthetase | ATP + alpha-D-Ribose 5-phosphate <=> AMP + H+ + 5-Phospho-alpha-D-ribose 1-diphosphate | cytoplasm | 2.7.6.1 | cg1075 | -
ATP phosphoribosyltransferase | ATP + 5-Phospho-alpha-D-ribose 1-diphosphate => Diphosphate + 1-(5-Phosphoribosyl)-ATP | cytoplasm | 2.4.2.17 | cg1698 | -
phosphoribosyl-ATP pyrophosphatase | H2O + 1-(5-Phosphoribosyl)-ATP => H+ + Diphosphate + 1-(5-Phosphoribosyl)-AMP | cytoplasm | 3.6.1.31 | cg1699 | -
phosphoribosyl-AMP cyclohydrolase | H2O + 1-(5-Phosphoribosyl)-AMP => 1-(5-Phosphoribosyl)-5-[(5-phosphoribosylamino)methylideneamino]imidazole-4-carboxamide | cytoplasm | 3.5.4.19 | cg2296 | -
1-(5-phosphoribosyl)-5-[(5-phosphoribosylamino)methylideneamino)imidazole-4-carboxamide isomerase | 1-(5-Phosphoribosyl)-5-[(5-phosphoribosylamino)methylideneamino]imidazole-4-carboxamide <=> 5-[(5-phospho-1-deoxyribulos-1-ylamino)methylideneamino]-1-(5-phosphoribosyl)imidazole-4-carboxamide | cytoplasm | 5.3.1.16 | cg2299 | -
Imidazole-glycerol-3-phosphate synthase | L-Glutamine + 5-[(5-phospho-1-deoxyribulos-1-ylamino)methylideneamino]-1-(5-phosphoribosyl)imidazole-4-carboxamide => 5-Amino-1-(5-Phospho-D-ribosyl)imidazole-4-carboxamide + D-erythro-1-(Imidazol-4-yl)glycerol 3-phosphate + L-Glutamate + H+ | cytoplasm | 2.4.2.-, 4.1.3.-, 4.3.2. | cg2297 and cg2300 | -
imidazoleglycerol-phosphate dehydratase | D-erythro-1-(Imidazol-4-yl)glycerol 3-phosphate => H2O + 3-(Imidazol-4-yl)-2-oxopropyl phosphate | cytoplasm | 4.2.1.19 | cg2303 | -
histidinol-phosphate transaminase | L-Glutamate + 3-(Imidazol-4-yl)-2-oxopropyl phosphate => 2-Oxoglutarate + L-Histidinol phosphate | cytoplasm | 2.6.1.9 | cg0267 or cg2304 | -
histidinol-phosphatase | H2O + L-Histidinol phosphate => L-Histidinol + Phosphate | cytoplasm | 3.1.3.15 | cg0910 | -
histidinol dehydrogenase | H2O + L-Histidinol + 2 NAD+ => 3 H+ + L-Histidine + 2 NADH | cytoplasm | 1.1.1.23 | cg2305 | -

Subsystem: Histidine metabolism